Fischerella-sp-NIES-3754 (paromita98/RECONSTRUCTION-OF-GENOME-SCALE-METABOLIC-MODEL): heterolactic fermentation
Organism: an organism or community that the file does not name
52 reactions and 10 genes.

reaction | equation | compartment | EC | gene rule | PMID
rxn00216_c0: ATP:D-glucose 6-phosphotransferase | D-Glucose + ATP => H+ + ADP + D-glucose-6-phosphate | cytosol | 2.7.1.1, 2.7.1.2 | - | -
rxn00558_c0: D-glucose-6-phosphate aldose-ketose-isomerase | D-glucose-6-phosphate <=> D-fructose-6-phosphate | cytosol | 5.3.1.9 | NZ_AP017305_1_88318_89850 | -
rxn02380_c0: beta-D-Glucose 6-phosphate ketol-isomerase | beta-D-Glucose 6-phosphate <=> D-fructose-6-phosphate | cytosol | 5.3.1.9 | NZ_AP017305_1_88318_89850 | -
rxn00604_c0: D-glucose-6-phosphate:NADP+ 1-oxidoreductase | NADP + D-glucose-6-phosphate <=> H+ + NADPH + 6-phospho-D-glucono-1-5-lactone | cytosol | 1.1.1.49 | NZ_AP017305_1_1193497_1192073 | -
rxn01476_c0: 6-Phospho-D-glucono-1,5-lactone lactonohydrolase | H2O + 6-phospho-D-glucono-1-5-lactone => H+ + 6-Phospho-D-gluconate | cytosol | 3.1.1.31 | - | -
rxn01975_c0: beta-D-Glucose-6-phosphate:NADP+ 1-oxoreductase | NADP + beta-D-Glucose 6-phosphate <=> H+ + NADPH + 6-phospho-D-glucono-1-5-lactone | cytosol | 1.1.1.49 | NZ_AP017305_1_1193497_1192073 | -
rxn15072_c0: D-glucose-6-phosphate:NADP+ 1-oxidoreductase | NADP + 6-O-phosphonato-alpha-D-glucopyranose <=> H+ + NADPH + 6-phospho-D-glucono-1-5-lactone | cytosol | 1.1.1.49 | NZ_AP017305_1_1193497_1192073 | -
rxn01977_c0: alpha-D-Glucose 6-phosphate ketol-isomerase | D-glucose-6-phosphate <=> beta-D-Glucose 6-phosphate | cytosol | 5.3.1.9 | NZ_AP017305_1_88318_89850 | -
rxn00459_c0: 2-phospho-D-glycerate hydro-lyase (phosphoenolpyruvate-forming) | 2-Phospho-D-glycerate <=> H2O + Phosphoenolpyruvate | cytosol | 4.2.1.11 | NZ_AP017305_1_2260896_2262164 | -
rxn00148_c0: ATP:pyruvate 2-O-phosphotransferase | H+ + ADP + Phosphoenolpyruvate => Pyruvate + ATP | cytosol | 2.7.1.40 | NZ_AP017305_1_3934811_3933078 | -
rxn00500_c0: (R)-Lactate:NAD+ oxidoreductase | NAD + D-Lactate <=> H+ + Pyruvate + NADH | cytosol | 1.1.1.28 | - | -
rxn00304_c0: GTP:pyruvate 2-O-phosphotransferase | H+ + Phosphoenolpyruvate + GDP => Pyruvate + GTP | cytosol | 2.7.1.40 | NZ_AP017305_1_3934811_3933078 | -
rxn00411_c0: CTP:pyruvate 2-O-phosphotransferase | H+ + Phosphoenolpyruvate + CDP => Pyruvate + CTP | cytosol | 2.7.1.40 | NZ_AP017305_1_3934811_3933078 | -
rxn00460_c0: UTP:pyruvate 2-O-phosphotransferase | H+ + UDP + Phosphoenolpyruvate => Pyruvate + UTP | cytosol | 2.7.1.40 | NZ_AP017305_1_3934811_3933078 | -
rxn00517_c0: ITP:pyruvate 2-O-phosphotransferase | H+ + Phosphoenolpyruvate + IDP => Pyruvate + ITP | cytosol | 2.7.1.40 | NZ_AP017305_1_3934811_3933078 | -
rxn00840_c0: dATP:pyruvate 2-O-phosphotransferase | H+ + Phosphoenolpyruvate + dADP => Pyruvate + dATP | cytosol | 2.7.1.40 | NZ_AP017305_1_3934811_3933078 | -
rxn01354_c0: dGTP:pyruvate 2-O-phosphotransferase | H+ + Phosphoenolpyruvate + dGDP => Pyruvate + dGTP | cytosol | 2.7.1.40 | NZ_AP017305_1_3934811_3933078 | -
rxn01667_c0: NTP:pyruvate O2-phosphotransferase | H+ + Phosphoenolpyruvate + NDP => Pyruvate + NTP | cytosol | 2.7.1.40 | NZ_AP017305_1_3934811_3933078 | -
rxn00543_c0: Ethanol:NAD+ oxidoreductase | NAD + Ethanol <=> H+ + NADH + Acetaldehyde | cytosol | 1.1.1.1 | - | -
rxn00171_c0: acetaldehyde:NAD+ oxidoreductase (CoA-acetylating) | NAD + CoA + Acetaldehyde <=> H+ + NADH + Acetyl-CoA | cytosol | 1.2.1.10 | - | -
rxn00173_c0: acetyl-CoA:phosphate acetyltransferase | Phosphate + Acetyl-CoA <=> CoA + Acetylphosphate | cytosol | 2.3.1.8 | - | -
rxn00547_c0: ATP:D-fructose 6-phosphotransferase | ATP + D-Fructose => H+ + ADP + D-fructose-6-phosphate | cytosol | 2.7.1.4 | - | -
rxn00763_c0: Glycerol:NAD+ oxidoreductase | NAD + Glycerol <=> H+ + NADH + D-Glyceraldehyde | cytosol | 1.1.1.1 | - | -
rxn00869_c0: butanal:NAD+ oxidoreductase (CoA-acylating) | NAD + CoA + Butanal <=> H+ + NADH + Butyryl-CoA | cytosol | 1.2.1.10 | - | -
rxn01104_c0: 2,3-bisphospho-D-glycerate 2-phosphohydrolase | H2O + DPG => Phosphate + 2 H+ + 3-Phosphoglycerate | cytosol | 5.4.2.11, 3.1.3.13 | - | -
rxn01100_c0: ATP:3-phospho-D-glycerate 1-phosphotransferase | 3-Phosphoglycerate + ATP <=> ADP + 1,3-Bisphospho-D-glycerate | cytosol | 2.7.2.3 | NZ_AP017305_1_3258890_3260086 | -
rxn00781_c0: D-Glyceraldehyde-3-phosphate:NAD+ oxidoreductase(phosphorylating) | Phosphate + NAD + Glyceraldehyde3-phosphate <=> H+ + NADH + 1,3-Bisphospho-D-glycerate | cytosol | 1.2.1.12 | NZ_AP017305_1_2259329_2258310 or NZ_AP017305_1_4234134_4235123 | -
rxn01106_c0: 2-Phospho-D-glycerate 2,3-phosphomutase | 2-Phospho-D-glycerate <=> 3-Phosphoglycerate | cytosol | 5.4.2.12 | NZ_AP017305_1_5186995_5185463 | -
rxn01116_c0: D-Ribulose-5-phosphate 3-epimerase | D-Ribulose5-phosphate <=> D-Xylulose5-phosphate | cytosol | 5.1.3.1 | NZ_AP017305_1_4680844_4680158 | -
rxn01187_c0: D-Xylulose 5-phosphate D-glyceraldehyde-3-phosphate-lyase (adding phosphate; acetyl-phosphate-forming) | Phosphate + D-Xylulose5-phosphate => H2O + Acetylphosphate + Glyceraldehyde3-phosphate | cytosol | 4.1.2.9 | NZ_AP017305_1_3493014_3495341 | -
rxn01169_c0: ATP:beta-D-glucose 6-phosphotransferase | ATP + beta-D-Glucose => H+ + ADP + beta-D-Glucose 6-phosphate | cytosol | 2.7.1.1, 2.7.1.2 | - | -
rxn01530_c0: Retinol:NAD+ oxidoreductase | NAD + Retinol <=> H+ + NADH + Retinal | cytosol | 1.1.1.1 | - | -
rxn01710_c0: Propane-1,3-diol:NAD+ 1-oxidoreductase | H+ + NADH + Propanal <=> NAD + Optal | cytosol | 1.1.1.1 | - | -
rxn01902_c0: Phenylethylalcohol:NAD+ oxidoreductase | NAD + 2-phenylethanol <=> H+ + NADH + alpha-Tolualdehyde | cytosol | 1.1.1.1 | - | -
rxn02936_c0: 3-Phospho-D-erythronate hydro-lyase | 3-Phospho-D-erythronate <=> H2O + Phosphoenol-4-deoxy-3-tetrulosonate | cytosol | 4.2.1.11 | NZ_AP017305_1_2260896_2262164 | -
rxn02996_c0: 4-Hydroxyphenylethanol:NAD+ oxidoreductase | NAD + Tyrosol <=> H+ + NADH + 4-Hydroxyphenylacetaldehyde | cytosol | 1.1.1.1 | - | -
rxn03282_c0: rxn03282 | NAD + 5beta-Cholestane-3alpha,7alpha,26-triol <=> H+ + NADH + 3alpha,7alpha-Dihydroxy-5beta-cholestan-26-al | cytosol | 1.1.1.1 | - | -
rxn03333_c0: 3,4-Dihydroxyphenylethyleneglycol:NAD+ oxidoreductase | NAD + 3,4-Dihydroxyphenylethyleneglycol <=> H+ + NADH + 3,4-Dihydroxymandelaldehyde | cytosol | 1.1.1.1 | - | -
rxn03955_c0: 3-Methylbutanol:NAD(P) oxidoreductase | NAD + Isoamyl alcohol <=> H+ + NADH + 3-Methylbutanal | cytosol | 1.1.1.1 | - | -
rxn04726_c0: 1-hydroxymethylnaphthalene:NAD+ oxidoreductase | NAD + 1-Naphthalenemethanol <=> H+ + NADH + 1-Naphthaldehyde | cytosol | 1.1.1.1 | - | -
rxn04736_c0: (2-naphthyl)methanol:NAD+ oxidoreductase | NAD + (2-Naphthyl)methanol <=> H+ + NADH + 2-Naphthaldehyde | cytosol | 1.1.1.1 | - | -
rxn04908_c0: Trichloroethanol:NAD+ oxidoreductase | H+ + NADH + Chloral hydrate => H2O + NAD + Trichloroethanol | cytosol | 1.1.1.1 | - | -
rxn11809_c0: alcophosphamide:NAD+ oxidoreductase | H+ + NADH + Aldophosphamide <=> NAD + Alcophosphamide | cytosol | 1.1.1.1 | - | -
rxn11834_c0: 2-phenyl-1,3-propanediol monocarbamate:NAD+ oxidoreductase | NAD + 2-Phenyl-1,3-propanediol monocarbamate <=> H+ + NADH + 3-Carbamoyl-2-phenylpropionaldehyde | cytosol | 1.1.1.1 | - | -
rxn11838_c0: 4-hydroxy-5-phenyltetrahydro-1,3-oxazin-2-one:NAD+ oxidoreductase | NAD + 4-Hydroxy-5-phenyltetrahydro-1,3-oxazin-2-one <=> H+ + NADH + 5-Phenyl-1,3-oxazinane-2,4-dione | cytosol | 1.1.1.1 | - | -
rxn14054_c0: trans-3-Chloro-2-propene-1-ol:NAD+ oxidoreductase | NAD + trans-3-Chloro-2-propene-1-ol <=> H+ + NADH + 3-Chloroallyl aldehyde | cytosol | 1.1.1.1 | - | -
rxn14089_c0: cis-3-Chloro-2-propene-1-ol:NAD+ oxidoreductase | NAD + cis-3-Chloro-2-propene-1-ol <=> H+ + NADH + cis-3-Chloroallyl aldehyde | cytosol | 1.1.1.1 | - | -
rxn15081_c0: ATP:D-fructose 6-phosphotransferase | ATP + D-Fructose => H+ + ADP + 6-O-phosphonato-beta-D-fructofuranose | cytosol | 2.7.1.4 | - | -
rxn15364_c0: alpha-D-Glucose 6-phosphate ketol-isomerase | 6-O-phosphonato-alpha-D-glucopyranose <=> 6-O-phosphonato-beta-D-fructofuranose | cytosol | 5.3.1.9 | NZ_AP017305_1_88318_89850 | -
rxn15249_c0: ATP:alpha-D-glucose 6-phosphotransferase | ATP + ALPHA-D-GLUCOSE => H+ + ADP + 6-O-phosphonato-alpha-D-glucopyranose | cytosol | 2.7.1.1, 2.7.1.2 | - | -
rxn15435_c0: ATP:D-fructose 6-phosphotransferase | ATP + FRUCTOSE => H+ + ADP + 6-O-phosphonato-beta-D-fructofuranose | cytosol | 2.7.1.4 | - | -
rxn33862_c0: Ribulose Phosphate 3 Epimerase | L-ribulose-5-phosphate <=> L-Xylulose 5-phosphate | cytosol | 5.1.3.1 | NZ_AP017305_1_4680844_4680158 | -